# Cardiolipin Biosynthesis CL(15:0/i-15:0/17:0/17:0) (SMP0222876, PW224569)

Organism: Homo sapiens
Category: Metabolite Pathway / Metabolic

## Reactions among these elements
1. Dihydroxyacetone phosphate + NADH => Glycerol 3-phosphate + NAD; enzyme: Glycerol-3-phosphate dehydrogenase [NAD(+)], cytoplasmic (GPD1)
2. CDP-DG(15:0/15:0) + Glycerol 3-phosphate => PGP(15:0/15:0) + Cytidine monophosphate; enzyme: CDP-diacylglycerol--glycerol-3-phosphate 3-phosphatidyltransferase, mitochondrial

## Proteins
Glycerol-3-phosphate dehydrogenase [NAD(+)], cytoplasmic (GPD1, P21695); 1-Acyl-sn-glycerol-3-phosphate acyltransferase epsilon (AGPAT5, Q9NUQ2); Phosphatidate cytidylyltransferase 2 (CDS2, O95674); CDP-diacylglycerol--glycerol-3-phosphate 3-phosphatidyltransferase, mitochondrial (PGS1, Q32NB8); Phosphatidylglycerophosphatase and protein-tyrosine phosphatase 1 (PTPMT1, Q8WUK0); Cardiolipin synthase (CRLS1, Q9UJA2); Glycerol-3-phosphate acyltransferase

## Genes in the diagram
GPAM

## Metabolites
CDP-DG(15:0/15:0); Coenzyme A; Cytidine monophosphate; Cytidine triphosphate; Dihydroxyacetone phosphate; Glycerol 3-phosphate; Hydrogen Ion; LysoPA(15:0/0:0); NAD; NADH; Oleoyl-CoA; PA(15:0/15:0); PG(16:0/16:0); PGP(15:0/15:0); Phosphate; Pyrophosphate; Tetradecanoyl-CoA ; Water

## Description
Cardiolipin (CL) is an important component of the inner mitochondrial membrane where it constitutes about 20% of the total lipid composition. It is essential for the optimal function of numerous enzymes that are involved in mitochondrial energy metabolism (Wikipedia). Cardiolipin biosynthesis occurs mainly in the mitochondria, but there also exists an alternative synthesis route for CDP-diacylglycerol that takes place in the endoplasmic reticulum. This second route may supplement this pathway. All membrane-localized enzymes are coloured dark green in the image. First, dihydroxyacetone phosphate (or glycerone phosphate) from glycolysis is used by the cytosolic enzyme glycerol-3-phosphate dehydrogenase [NAD(+)] to synthesize sn-glycerol 3-phosphate. Second, the mitochondrial outer membrane enzyme glycerol-3-phosphate acyltransferase esterifies an acyl-group to the sn-1 position of sn-glycerol 3-phosphate to form 1-acyl-sn-glycerol 3-phosphate (lysophosphatidic acid or LPA). Third, the enzyme 1-acyl-sn-glycerol-3-phosphate acyltransferase converts LPA into phosphatidic acid (PA or 1,2-diacyl-sn-glycerol 3-phosphate) by esterifying an acyl-group to the sn-2 position of the glycerol backbone. PA is then transferred to the inner mitochondrial membrane to continue cardiolipin synthesis. Fourth, magnesium-dependent phosphatidate cytidylyltransferase catalyzes the conversion of PA into CDP-diacylglycerol. Fifth, CDP-diacylglycerol--glycerol-3-phosphate 3-phosphatidyltransferase synthesizes phosphatidylglycerophosphate (PGP). Sixth, phosphatidylglycerophosphatase and protein-tyrosine phosphatase dephosphorylates PGP to form phosphatidylglycerol (PG). Last, cardiolipin synthase catalyzes the synthesis of cardiolipin by transferring a phosphatidyl group from a second CDP-diacylglycerol to PG. It requires a divalent metal cation cofactor.

## References
PMID 16678169, PMID 21173190, PMID 22409430, PMID 18238778, PMID 24549054, PMID 7772607, PMID 14702039, PMID 17974005